De Novo Triacylglycerol Biosynthesis TG(22:0/i-16:0/i-21:0) (SMP0110035, PW111078)

Organism: Bos taurus
Category: Metabolic
Propagated by homology from PW037523

Description
A triglyceride (TG, triacylglycerol, TAG, or triacylglyceride) is an ester derived from glycerol and three fatty acids. Triglycerides are the main constituents of body fat in humans and other animals, as well as vegetable fat. They are also present in the blood to enable the bidirectional transference of adipose fat and blood glucose from the liver, and are a major component of human skin oils (Wikipedia). De novo biosynthesis of triglycerides is also known as the phosphatidic acid pathway, and it is mainly associated with the liver and adipose tissue. All membrane-localized enzymes are coloured dark green in the image. First, dihydroxyacetone phosphate (or glycerone phosphate) from glycolysis is used by the cytosolic enzyme glycerol-3-phosphate dehydrogenase [NAD(+)] to synthesize sn-glycerol 3-phosphate. Second, the mitochondrial outer membrane enzyme glycerol-3-phosphate acyltransferase esterifies an acyl-group to the sn-1 position of sn-glycerol 3-phosphate to form 1-acyl-sn-glycerol 3-phosphate (lysophosphatidic acid or LPA). The next three steps are localized to the endoplasmic reticulum membrane. The enzyme 1-acyl-sn-glycerol-3-phosphate acyltransferase converts LPA into phosphatidic acid (1,2-diacyl-sn-glycerol 3-phosphate) by esterifying an acyl-group to the sn-2 position of the glycerol backbone. Next, magnesium-dependent phosphatidate phosphatase catalyzes the conversion of phosphatidic acid into diacylglycerol. Last, the enzyme diacylglycerol O-acyltransferase synthesizes triacylglycerol from diacylglycerol and a fatty acyl-CoA.

Steps
1. NADH + Dihydroxyacetone phosphate + Hydrogen Ion => NAD + Glycerol 3-phosphate; catalyst: Glycerol-3-phosphate dehydrogenase [NAD(+)], cytoplasmic (GPD1)
2. Docosanoyl-CoA + Glycerol 3-phosphate => Coenzyme A + LPA(22:0/0:0); catalyst: Dihydroxyacetone phosphate acyltransferase (GNPAT)
3. Transport: LPA(22:0/0:0) [Mitochondrial Outer Membrane] => LPA(22:0/0:0) [Endoplasmic Reticulum Membrane]
4. Isohexadecanoyl-CoA + LPA(22:0/0:0) => Coenzyme A + PA(22:0/i-16:0); catalyst: 1-acyl-sn-glycerol-3-phosphate acyltransferase alpha (AGPAT1)
5. Water + PA(22:0/i-16:0) => DG(22:0/i-16:0/0:0) + Phosphate; catalyst: Lipin 1 (LPIN1)
6. DG(22:0/i-16:0/0:0) + Isoheneicosanoyl-CoA => Coenzyme A + TG(22:0/i-16:0/i-21:0); catalyst: Diacylglycerol O-acyltransferase 1 (DGAT1)

Linked pathways
Glycolysis via Dihydroxyacetone phosphate

Proteins
Glycerol-3-phosphate dehydrogenase [NAD(+)], cytoplasmic (GPD1, Q5EA88); Dihydroxyacetone phosphate acyltransferase (GNPAT, A4IF87); Lipin 1 (LPIN1, E1BPE8); Diacylglycerol O-acyltransferase 1 (DGAT1, Q8MK44); 1-acyl-sn-glycerol-3-phosphate acyltransferase alpha (AGPAT1, Q95JH2)

Metabolites
Coenzyme A; DG(22:0/i-16:0/0:0); Dihydroxyacetone phosphate; Docosanoyl-CoA; Glycerol 3-phosphate; Hydrogen Ion; Isoheneicosanoyl-CoA; Isohexadecanoyl-CoA; LPA(22:0/0:0); NAD; NADH; PA(22:0/i-16:0); Phosphate; TG(22:0/i-16:0/i-21:0); Water

References
PMID 8944226